One subsystem of Model Exported from COBRA Toolbox (emilpaulitz/PCM), a genome-scale metabolic model of an organism or community that the file does not name: 20 reactions and 3 genes.

1. ATP:dTDP phosphotransferase, EC 2.7.4.6
   Adenosine 5-triphosphate + H+, proton + dTDP + 0.0486281 prot_O49203 → Adenosine 5-diphosphate + dTTP  (chloroplast)
   Genes: At4g11010

2. ATP:dTDP phosphotransferase (reversible), EC 2.7.4.6
   Adenosine 5-diphosphate + dTTP + 0.00342846 prot_O49203 → Adenosine 5-triphosphate + H+, proton + dTDP  (chloroplast)
   Genes: At4g11010

3. ATP:dTDP phosphotransferase, EC 2.7.4.6
   Adenosine 5-triphosphate + H+, proton + dTDP + 0.0487018 prot_Q8LAH8 → Adenosine 5-diphosphate + dTTP  (chloroplast)
   Genes: At4g23900

4. ATP:dTDP phosphotransferase (reversible), EC 2.7.4.6
   Adenosine 5-diphosphate + dTTP + 0.00343365 prot_Q8LAH8 → Adenosine 5-triphosphate + H+, proton + dTDP  (chloroplast)
   Genes: At4g23900

5. ATP:dTDP phosphotransferase, EC 2.7.4.6
   Adenosine 5-triphosphate + H+, proton + dTDP + 0.0482804 prot_O64903 → Adenosine 5-diphosphate + dTTP  (chloroplast)
   Genes: At5g63310

6. ATP:dTDP phosphotransferase (reversible), EC 2.7.4.6
   Adenosine 5-diphosphate + dTTP + 0.00340394 prot_O64903 → Adenosine 5-triphosphate + H+, proton + dTDP  (chloroplast)
   Genes: At5g63310

7. ATP:dTMP phosphotransferase, EC 2.7.4.12, 2.7.4.9
   Adenosine 5-triphosphate + H+, proton + dTMP + 0.447825 prot_standard → Adenosine 5-diphosphate + dTDP  (chloroplast)
   Note: Imported from aragem model, gpr from Uniprot

8. ATP:dCDP phosphotransferase (reversible), EC 2.7.4.6
   Adenosine 5-diphosphate + dCTP + 0.00342846 prot_O49203 → Adenosine 5-triphosphate + H+, proton + dCDP  (chloroplast)
   Genes: At4g11010

9. ATP:dCDP phosphotransferase, EC 2.7.4.6
   Adenosine 5-triphosphate + H+, proton + dCDP + 0.0674371 prot_O49203 → Adenosine 5-diphosphate + dCTP  (chloroplast)
   Genes: At4g11010

10. ATP:dCDP phosphotransferase (reversible), EC 2.7.4.6
   Adenosine 5-diphosphate + dCTP + 0.00343365 prot_Q8LAH8 → Adenosine 5-triphosphate + H+, proton + dCDP  (chloroplast)
   Genes: At4g23900

11. ATP:dCDP phosphotransferase, EC 2.7.4.6
   Adenosine 5-triphosphate + H+, proton + dCDP + 0.0675393 prot_Q8LAH8 → Adenosine 5-diphosphate + dCTP  (chloroplast)
   Genes: At4g23900

12. ATP:dCDP phosphotransferase (reversible), EC 2.7.4.6
   Adenosine 5-diphosphate + dCTP + 0.00340394 prot_O64903 → Adenosine 5-triphosphate + H+, proton + dCDP  (chloroplast)
   Genes: At5g63310

13. ATP:dCDP phosphotransferase, EC 2.7.4.6
   Adenosine 5-triphosphate + H+, proton + dCDP + 0.0669549 prot_O64903 → Adenosine 5-diphosphate + dCTP  (chloroplast)
   Genes: At5g63310

14. ATP:dUDP phosphotransferase (reversible), EC 2.7.4.6
   Adenosine 5-diphosphate + dUTP + 0.00342846 prot_O49203 → Adenosine 5-triphosphate + dUDP  (chloroplast)
   Genes: At4g11010

15. ATP:dUDP phosphotransferase, EC 2.7.4.6
   Adenosine 5-triphosphate + dUDP + 0.00342846 prot_O49203 → Adenosine 5-diphosphate + dUTP  (chloroplast)
   Genes: At4g11010

16. ATP:dUDP phosphotransferase (reversible), EC 2.7.4.6
   Adenosine 5-diphosphate + dUTP + 0.00343365 prot_Q8LAH8 → Adenosine 5-triphosphate + dUDP  (chloroplast)
   Genes: At4g23900

17. ATP:dUDP phosphotransferase, EC 2.7.4.6
   Adenosine 5-triphosphate + dUDP + 0.00343365 prot_Q8LAH8 → Adenosine 5-diphosphate + dUTP  (chloroplast)
   Genes: At4g23900

18. ATP:dUDP phosphotransferase (reversible), EC 2.7.4.6
   Adenosine 5-diphosphate + dUTP + 0.00340394 prot_O64903 → Adenosine 5-triphosphate + dUDP  (chloroplast)
   Genes: At5g63310

19. ATP:dUDP phosphotransferase, EC 2.7.4.6
   Adenosine 5-triphosphate + dUDP + 0.00340394 prot_O64903 → Adenosine 5-diphosphate + dUTP  (chloroplast)
   Genes: At5g63310

20. dUTP nucleotidohydrolase, EC 3.6.1.23
   H2O, water + H+, proton + dUTP + 0.447825 prot_standard → Diphosphate, Pyrophosphate + dUMP  (chloroplast)
   Note: Evidence and GPR from Uniprot or BRENDA

Subsystem: MetaCyc:pyrimidine deoxyribonucleotides de novo biosynthesis I